Aliivibrio_sp_A20_bc64_testmultiplegenomes (TheMEMOLab/SalmonMicrobialGenomeAtlas_SMGA): Unassigned
Organism: an organism or community that the file does not name
4 reactions and 3 genes.

1. Propinol Adenylate:Coa Ligase (AMP-Forming) Ec:6.2.1.17 Ec:6.2.1.1 (r0220)
   Propinol adenylate + CoA <=> AMP + H+ + Propanoyl-CoA  (cytosol)
   Genes: Aliivibrio_sp._A20_bc64__testmultiplegenomes.RAST.CDS.919

2. ATP:(R)-Glycerate 3-Phosphotransferase Ec:2.7.1.31 (r0339)
   ATP + D-glycerate => 3-Phospho-D-glycerate + ADP + H+  (cytosol)
   Genes: Aliivibrio_sp._A20_bc64__testmultiplegenomes.RAST.CDS.304

3. Isocitrate:NADP+ Oxidoreductase (Decarboxylating) Ec:1.1.1.42 (r0422)
   Isocitrate + NADP+ <=> oxalatosuccinate(3-) + H+ + NADPH  (cytosol)
   Genes: Aliivibrio_sp._A20_bc64__testmultiplegenomes.RAST.CDS.1528

4. Oxalosuccinate:NADP+ Oxidoreductase (Decarboxylating) Ec:1.1.1.42 (r0082)
   oxalatosuccinate(3-) + H+ => 2-Oxoglutarate + CO2  (cytosol)
   Genes: Aliivibrio_sp._A20_bc64__testmultiplegenomes.RAST.CDS.1528